One subsystem of Path2Models BMID000000140446, a genome-scale metabolic model of Anaeromyxobacter sp. (strain Fw109-5): 72 reactions and 75 genes.
The model assigns no subsystems; reactions are grouped by the KEGG pathway of their KEGG reaction, so a group may be only a fragment of its pathway. Arrows are two-way because the pipeline did not curate directions.

1. ATP:UMP phosphotransferase, EC 2.7.4.14, 2.7.4.22, 2.7.4.25, 2.7.4.4
   UDP + ADP ⇌ ATP + UMP(2-)  (intracellular)
   Genes: Anae109_0304 or Anae109_2309 or MetaCyc_GHMT_305_MONOMER or MetaCyc_GHMT_2332_MONOMER

2. UMP:diphosphate phospho-alpha-D-ribosyltransferase, EC 2.4.2.9
   uracil + 5-phosphoribosyl diphosphate ⇌ diphosphate(3-) + UMP(2-)  (intracellular)
   Genes: Anae109_2194 or MetaCyc_GHMT_2210_MONOMER

3. Orotidine-5'-phosphate:diphosphate phospho-alpha-D-ribosyl-transferase, EC 2.4.2.10
   orotate + 5-phosphoribosyl diphosphate ⇌ diphosphate(3-) + orotidine 5'-phosphate(3-)  (intracellular)
   Genes: Anae109_3689 or MetaCyc_GHMT_3735_MONOMER

4. orotidine-5'-phosphate carboxy-lyase (UMP-forming), EC 4.1.1.23
   H(+) + orotidine 5'-phosphate(3-) ⇌ CO(2) + UMP(2-)  (intracellular)
   Genes: Anae109_0480 or MetaCyc_GHMT_481_MONOMER

5. ATP:uridine 5'-phosphotransferase, EC 2.7.1.48
   H(+) + ADP + UMP(2-) ⇌ uridine + ATP  (intracellular)
   Genes: Anae109_3852

6. UTP:uridine 5'-phosphotransferase, EC 2.7.1.48
   2 H(+) + UDP + UMP(2-) ⇌ UTP (3-) + uridine  (intracellular)
   Genes: Anae109_3852

7. GTP:uridine 5'-phosphotransferase, EC 2.7.1.48
   H(+) + uridine + GTP ⇌ H(+) + GDP(2-) + UMP(2-)  (intracellular)
   Genes: Anae109_3852

8. GTP:cytidine 5'-phosphotransferase, EC 2.7.1.-, 2.7.1.48
   H(+) + cytidine + GTP ⇌ H(+) + GDP(2-) + CMP  (intracellular)
   Genes: Anae109_3852

9. ITP:uridine 5'-phosphotransferase, EC 2.7.1.48
   2 H(+) + UMP(2-) + IDP ⇌ uridine + ITP(3-)  (intracellular)
   Genes: Anae109_3852

10. ITP:cytidine 5'-phosphotransferase, EC 2.7.1.48
   2 H(+) + CMP + IDP ⇌ cytidine + ITP(3-)  (intracellular)
   Genes: Anae109_3852

11. ATP:cytidine 5'-phosphotransferase, EC 2.7.1.-, 2.7.1.48, 2.7.1.76
   H(+) + CMP + ADP ⇌ ATP + cytidine  (intracellular)
   Genes: Anae109_3852

12. UTP:cytidine 5'-phosphotransferase, EC 2.7.1.48
   2 H(+) + UDP + CMP ⇌ UTP (3-) + cytidine  (intracellular)
   Genes: Anae109_3852

13. dATP:cytidine 5'-phosphotransferase, EC 2.7.1.48
   H(+) + CMP + dADP ⇌ dATP + cytidine  (intracellular)
   Genes: Anae109_3852

14. dGTP:cytidine 5'-phosphotransferase, EC 2.7.1.48
   2 H(+) + CMP + dGDP ⇌ cytidine + dGTP(3-)  (intracellular)
   Genes: Anae109_3852

15. dTTP:cytidine 5'-phosphotransferase, EC 2.7.1.48
   2 H(+) + dTDP + CMP ⇌ cytidine + dTTP(3-)  (intracellular)
   Genes: Anae109_3852

16. dCTP:cytidine 5'-phosphotransferase, EC 2.7.1.48
   2 H(+) + CMP + dCDP ⇌ cytidine + dCTP(3-)  (intracellular)
   Genes: Anae109_3852

17. dUTP:cytidine 5'-phosphotransferase, EC 2.7.1.48
   2 H(+) + CMP + dUDP ⇌ cytidine + dUTP(3-)  (intracellular)
   Genes: Anae109_3852

18. Cytidine-5'-monophosphate phosphohydrolase, EC 3.1.3.1, 3.1.3.2, 3.1.3.5
   H2O + CMP ⇌ cytidine + phosphate  (intracellular)
   Genes: Anae109_0790

19. Cytidine aminohydrolase, EC 3.5.4.5
   H(+) + H2O + cytidine ⇌ NH4(+) + uridine  (intracellular)
   Genes: Anae109_0665 or MetaCyc_GHMT_669_MONOMER

20. UTP:ammonia ligase (ADP-forming), EC 6.3.4.2
   2 H(+) + CTP(3-) + ADP + phosphate ⇌ UTP (3-) + NH4(+) + ATP  (intracellular)
   Genes: Anae109_4318

21. dCMP aminohydrolase, EC 3.5.4.12, 3.5.4.14
   H(+) + H2O + dCMP(2-) ⇌ NH4(+) + dUMP  (intracellular)
   Genes: Anae109_2261 or MetaCyc_GHMT_2283_MONOMER or MetaCyc_GHMT_3813_MONOMER

22. 5,10-methylenetetrahydrofolate,NADPH:dUMP C-methyltransferase, EC 2.1.1.148
   H(+) + (6R)-5,10-methylenetetrahydrofolate + dUMP + NADPH ⇌ dTMP + NADP(+) + (6S)-5,6,7,8-tetrahydrofolate  (intracellular)
   Genes: Anae109_1187 or MetaCyc_GHMT_1193_MONOMER

23. ATP:dTMP phosphotransferase, EC 2.7.4.12, 2.7.4.9
   dTDP + ADP ⇌ dTMP + ATP  (intracellular)
   Genes: Anae109_2080 or Anae109_3375 or MetaCyc_GHMT_2096_MONOMER or MetaCyc_GHMT_3410_MONOMER

24. Thymidylate 5'-phosphohydrolase, EC 3.1.3.35, 3.1.3.5
   H2O + dTMP ⇌ thymidine + phosphate  (intracellular)
   Genes: Anae109_0790

25. thymidine:phosphate deoxy-alpha-D-ribosyltransferase, EC 2.4.2.2, 2.4.2.4
   thymidine + phosphate ⇌ thymine + 2-deoxy-alpha-D-ribose 1-phosphate(2-)  (intracellular)
   Genes: MetaCyc_GHMT_666_MONOMER

26. deoxyuridine:orthophosphate 2-deoxy-D-ribosyltransferase, EC 2.4.2.1, 2.4.2.2, 2.4.2.23, 2.4.2.4
   2'-deoxyuridine + phosphate ⇌ uracil + 2-deoxy-alpha-D-ribose 1-phosphate(2-)  (intracellular)
   Genes: Anae109_0663 or MetaCyc_GHMT_666_MONOMER

27. uracil hydro-lyase (adding D-ribose 5-phosphate;pseudouridine-5'-phosphate-forming), EC 3.2.-.-, 4.2.1.70
   H2O + pseudouridine 5'-phosphate(2-) ⇌ uracil + D-ribose 5-phosphate  (intracellular)
   Genes: Anae109_2212

28. Uridine:phosphate alpha-D-ribosyltransferase, EC 2.4.2.2, 2.4.2.3
   uridine + phosphate ⇌ uracil + alpha-D-ribose 1-phosphate(2-)  (intracellular)
   Genes: MetaCyc_GHMT_666_MONOMER

29. Cytidine:orthophosphate alpha-D-ribosyltransferase, EC 2.4.2.2
   cytidine + phosphate ⇌ alpha-D-ribose 1-phosphate(2-) + cytosine  (intracellular)
   Genes: Anae109_0662

30. Cytidine ribohydrolase, EC 3.2.2.1, 3.2.2.3, 3.2.2.8
   H2O + cytidine ⇌ beta-D-ribose + cytosine  (intracellular)
   Genes: Anae109_0662

31. Cytosine aminohydrolase, EC 3.5.4.1
   H(+) + H2O + cytosine ⇌ NH4(+) + uracil  (intracellular)

32. Deoxycytidine aminohydrolase, EC 3.5.4.14, 3.5.4.5
   H(+) + H2O + 2'-deoxycytidine ⇌ NH4(+) + 2'-deoxyuridine  (intracellular)
   Genes: Anae109_0665

33. dCTP aminohydrolase, EC 3.5.4.13, 3.5.4.14
   H(+) + H2O + dCTP(3-) ⇌ NH4(+) + dUTP(3-)  (intracellular)
   Genes: MetaCyc_GHMT_1153_MONOMER

34. dUTP:uridine 5'-phosphotransferase, EC 2.7.1.48
   2 H(+) + dUDP + UMP(2-) ⇌ uridine + dUTP(3-)  (intracellular)
   Genes: Anae109_3852

35. dUTP nucleotidohydrolase, EC 3.6.1.19, 3.6.1.23
   H2O + dUTP(3-) ⇌ H(+) + diphosphate(3-) + dUMP  (intracellular)
   Genes: Anae109_1147 or Anae109_3424 or MetaCyc_GHMT_1153_MONOMER

36. ATP:dUMP phosphotransferase, EC 2.7.4.14, 2.7.4.22, 2.7.4.25, 2.7.4.4, 2.7.4.9, 2.7.4.-
   dUDP + ADP ⇌ dUMP + ATP  (intracellular)
   Genes: Anae109_2080 or Anae109_3375

37. 5,10-Methylenetetrahydrofolate:dUMP C-methyltransferase, EC 2.1.1.45
   (6R)-5,10-methylenetetrahydrofolate + dUMP ⇌ dTMP + dihydrofolate(2-)  (intracellular)

38. ATP:thymidine 5'-phosphotransferase, EC 2.7.1.21
   H(+) + dTMP + ADP ⇌ ATP + thymidine  (intracellular)

39. UTP:RNA uridylyltransferase, EC 2.7.7.48, 2.7.7.52, 2.7.7.6
   diphosphate(3-) + A 3'-phosphopolynucleotide ⇌ UTP (3-) + A 3'-phosphopolynucleotide  (intracellular)
   Genes: Anae109_1938 or Anae109_2220 or Anae109_2221 or Anae109_3711

40. polyribonucleotide:phosphate uridylyltransferase, EC 2.7.7.8
   UDP + A 3'-phosphopolynucleotide ⇌ A 3'-phosphopolynucleotide + phosphate  (intracellular)
   Genes: Anae109_1146

41. CTP:RNA cytidylyltransferase (DNA-directed), EC 2.7.7.48, 2.7.7.6
   A 3'-phosphopolynucleotide + CTP(3-) ⇌ diphosphate(3-) + A 3'-phosphopolynucleotide  (intracellular)
   Genes: Anae109_1938 or Anae109_2220 or Anae109_2221 or Anae109_3711

42. polyribonucleotide:phosphate cytidylyltransferase, EC 2.7.7.8
   CDP + A 3'-phosphopolynucleotide ⇌ A 3'-phosphopolynucleotide + phosphate  (intracellular)
   Genes: Anae109_1146

43. Deoxycytidine triphosphate:DNA deoxynucleotidyltransferase (DNA-directed), EC 2.7.7.7
   diphosphate(3-) + DNA ⇌ dCTP(3-) + DNA  (intracellular)
   Genes: Anae109_0002 or Anae109_0814 or Anae109_2450 or Anae109_2451 or Anae109_2455 or Anae109_3137 or Anae109_3552 or Anae109_3762 or Anae109_3823 or Anae109_4029

44. dCTP:uridine 5'-phosphotransferase, EC 2.7.1.48
   2 H(+) + dCDP + UMP(2-) ⇌ uridine + dCTP(3-)  (intracellular)
   Genes: Anae109_3852

45. ATP:dCDP phosphotransferase, EC 2.7.4.6
   H(+) + ATP + dCDP ⇌ dCTP(3-) + ADP  (intracellular)
   Genes: Anae109_2182 or MetaCyc_GHMT_2198_MONOMER

46. dATP:uridine 5'-phosphotransferase, EC 2.7.1.48
   H(+) + dADP + UMP(2-) ⇌ dATP + uridine  (intracellular)
   Genes: Anae109_3852

47. dGTP:uridine 5'-phosphotransferase, EC 2.7.1.48
   2 H(+) + dGDP + UMP(2-) ⇌ uridine + dGTP(3-)  (intracellular)
   Genes: Anae109_3852

48. dTTP:uridine 5'-phosphotransferase, EC 2.7.1.48
   2 H(+) + dTDP + UMP(2-) ⇌ uridine + dTTP(3-)  (intracellular)
   Genes: Anae109_3852

49. deoxythymidine triphosphate:DNA deoxynucleotidyltransferase (DNA-directed), EC 2.7.7.7
   diphosphate(3-) + DNA ⇌ dTTP(3-) + DNA  (intracellular)
   Genes: Anae109_0002 or Anae109_0814 or Anae109_2450 or Anae109_2451 or Anae109_2455 or Anae109_3137 or Anae109_3552 or Anae109_3762 or Anae109_3823 or Anae109_4029

50. ATP:dTDP phosphotransferase, EC 2.7.4.6
   H(+) + dTDP + ATP ⇌ dTTP(3-) + ADP  (intracellular)
   Genes: Anae109_2182 or MetaCyc_GHMT_2198_MONOMER

51. Uridine 5'-monophosphate phosphohydrolase, EC 3.1.3.1, 3.1.3.2, 3.1.3.25, 3.1.3.31, 3.1.3.5, 3.1.4.16
   H2O + UMP(2-) ⇌ uridine + phosphate  (intracellular)
   Genes: Anae109_0790

52. Uridine triphosphate pyrophosphohydrolase, EC 3.1.3.31, 3.1.4.1, 3.6.1.19, 3.6.1.23, 3.6.1.8, 3.6.1.9
   H(+) + diphosphate(3-) + UMP(2-) ⇌ UTP (3-) + H2O  (intracellular)
   Genes: Anae109_3424

53. ATP:UDP phosphotransferase, EC 2.7.4.6
   H(+) + UDP + ATP ⇌ UTP (3-) + ADP  (intracellular)
   Genes: Anae109_2182 or MetaCyc_GHMT_2198_MONOMER

54. UTP:L-glutamine amido-ligase (ADP-forming), EC 6.3.4.2
   2 H(+) + CTP(3-) + ADP + L-glutamate + phosphate ⇌ UTP (3-) + H2O + ATP + L-glutamine zwitterion  (intracellular)
   Genes: Anae109_4318 or MetaCyc_GHMT_4372_MONOMER

55. hydrogen-carbonate:L-glutamine amido-ligase (ADP-forming, carbamate-phosphorylating), EC 6.3.5.5
   H2O + 2 ATP + L-glutamine zwitterion + bicarbonate ⇌ 2 H(+) + carbamoyl phosphate(2-) + 2 ADP + L-glutamate + phosphate  (intracellular)
   Genes: Anae109_2072 or Anae109_2191 or Anae109_2623 or MetaCyc_GHMT_2088_MONOMER or MetaCyc_GHMT_2207_MONOMER

56. carbamoyl-phosphate:L-aspartate carbamoyltransferase, EC 2.1.3.2
   H(+) + N-carbamoyl-L-aspartate(2-) + phosphate ⇌ carbamoyl phosphate(2-) + L-aspartate(1-)  (intracellular)
   Genes: Anae109_2193 or MetaCyc_GHMT_2209_MONOMER

57. ATP:dUDP phosphotransferase, EC 2.7.4.6
   H(+) + ATP + dUDP ⇌ dUTP(3-) + ADP  (intracellular)
   Genes: Anae109_2182

58. NADPH:oxidized-thioredoxin oxidoreductase, EC 1.6.4.5, 1.8.1.9
   H(+) + thioredoxin disulfide + NADPH ⇌ thioredoxin + NADP(+)  (intracellular)
   Genes: Anae109_0473 or Anae109_2361 or Anae109_3313 or Anae109_3360 or MetaCyc_GHMT_474_MONOMER or MetaCyc_GHMT_3346_MONOMER or MetaCyc_GHMT_3395_MONOMER

59. 3-hydroxypropionate:NADP+ oxidoreductase, EC 1.1.1.-, 1.1.1.298
   H(+) + 3-oxopropanoate + NADPH ⇌ NADP(+) + 3-hydroxypropanoate  (intracellular)
   Genes: Anae109_3308

60. 2'-Deoxyuridine 5'-diphosphate:oxidized-thioredoxin 2'-oxidoreductase, EC 1.17.4.1
   thioredoxin + UDP ⇌ thioredoxin disulfide + H2O + dUDP  (intracellular)
   Genes: Anae109_1384 or Anae109_2198 or MetaCyc_GHMT_2214_MONOMER

61. 2'-Deoxycytidine diphosphate:oxidized-thioredoxin 2'-oxidoreductase, EC 1.17.4.1
   thioredoxin + CDP ⇌ thioredoxin disulfide + H2O + dCDP  (intracellular)
   Genes: Anae109_1384 or Anae109_2198 or MetaCyc_GHMT_1393_MONOMER

62. ATP:dCMP phosphotransferase, EC 2.7.4.14, 2.7.4.25, 2.7.4.-
   dCDP + ADP ⇌ dCMP(2-) + ATP  (intracellular)
   Genes: Anae109_2309 or MetaCyc_GHMT_2332_MONOMER

63. 2'-Deoxycytidine 5'-monophosphate phosphohydrolase, EC 3.1.3.-, 3.1.3.5
   H2O + dCMP(2-) ⇌ 2'-deoxycytidine + phosphate  (intracellular)
   Genes: Anae109_0790

64. dCDP nucleotidohydrolase, EC 3.6.1.12, 3.6.1.15, 3.6.1.19, 3.6.1.6, 3.6.1.9
   H2O + dCDP ⇌ H(+) + dCMP(2-) + phosphate  (intracellular)
   Genes: Anae109_2309

65. (S)-dihydroorotate:fumarate oxidoreductase, EC 1.3.98.1
   orotate + succinate(2-) ⇌ (S)-dihydroorotate + fumarate(2-)  (intracellular)
   Genes: Anae109_0808 or Anae109_2471 or MetaCyc_GHMT_813_MONOMER or MetaCyc_GHMT_2495_MONOMER

66. (S)-dihydroorotate amidohydrolase, EC 3.5.2.3
   H2O + (S)-dihydroorotate ⇌ H(+) + N-carbamoyl-L-aspartate(2-)  (intracellular)
   Genes: Anae109_2192 or MetaCyc_GHMT_2208_MONOMER

67. (S)-dihydroorotate:quinone oxidoreductase, EC 1.3.5.2
   orotate + a quinol ⇌ a quinone + (S)-dihydroorotate  (intracellular)
   Genes: Anae109_0808 or Anae109_2471

68. (S)-dihydroorotate:NAD+ oxidoreductase, EC 1.3.1.14, 1.3.3.2, 1.3.99.11
   H(+) + NADH(2-) + orotate ⇌ (S)-dihydroorotate + NAD(+)  (intracellular)
   Genes: Anae109_0808 or Anae109_2471 or MetaCyc_GHMT_813_MONOMER

69. ATP:CDP phosphotransferase, EC 2.7.4.3, 2.7.4.6
   H(+) + CDP + ATP ⇌ CTP(3-) + ADP  (intracellular)
   Genes: Anae109_2182 or MetaCyc_GHMT_2198_MONOMER

70. ATP:CMP phosphotransferase, EC 2.7.4.14, 2.7.4.25, 2.7.4.3
   CDP + ADP ⇌ ATP + CMP  (intracellular)
   Genes: Anae109_2309 or MetaCyc_GHMT_2332_MONOMER

71. 2',3'-Cyclic UMP 3'-nucleotidohydrolase, EC 3.1.4.16
   H2O + 2',3'-cyclic UMP ⇌ H(+) + 3'-UMP  (intracellular)
   Genes: Anae109_3401

72. 2',3'-Cyclic CMP 3'-nucleotidohydrolase, EC 3.1.4.16
   H2O + 2',3'-cyclic CMP ⇌ H(+) + 3'-CMP  (intracellular)
   Genes: Anae109_3401

Subsystem: Pyrimidine metabolism